Geraniol degradation in Clostridium bolteae 90B3
Subsystem of AGORA2 Clostridium bolteae 90B3, a genome-scale metabolic model of Clostridium bolteae 90B3, version 2.01. It holds 3 reactions and 11 genes.

- Geranyl diphosphate + H2O <=> (3R)-Linalool + Diphosphate in the cytosol. geranyl-diphosphate diphosphate-lyase [(3R)-linalool-forming], encoded by WP_002567726.1 or HMPREF1089_RS11295 or WP_002568948.1 or HMPREF1089_RS28015.
- H2O + NAD+ + trans-Citral <=> Geranic acid + 2 H+ + NADH in the cytosol. geranial:NAD+ oxidoreductase, encoded by HMPREF1089_RS10670 or WP_002564361.1.
- 3-Hydroxy-3-(4-methylpent-3-en-1-yl)glutaryl-CoA <=> 7-Methyl-3-oxo-6-octenoyl-CoA + Acetate in the cytosol. 3-hydroxy-3-(4-methylpent-3-en-1-yl)glutaryl-CoA acetate-lyase, encoded by WP_002577417.1 or HMPREF1089_RS22945 or WP_002577556.1 or HMPREF1089_RS13430 or HMPREF1089_RS23780.

Genes: WP_002567726.1, HMPREF1089_RS11295, WP_002568948.1, HMPREF1089_RS28015, HMPREF1089_RS10670, WP_002564361.1, WP_002577417.1, HMPREF1089_RS22945, WP_002577556.1, HMPREF1089_RS13430, HMPREF1089_RS23780